One subsystem of Path2Models BMID000000140446, a genome-scale metabolic model of Anaeromyxobacter sp. (strain Fw109-5): 33 reactions and 39 genes.
The model assigns no subsystems; reactions are grouped by the KEGG pathway of their KEGG reaction, so a group may be only a fragment of its pathway. Arrows are two-way because the pipeline did not curate directions.

1. succinyl-CoA:acetoacetate CoA-transferase, EC 2.8.3.5
   acetoacetate + succinyl-CoA(5-) <-> acetoacetyl-CoA(4-) + succinate(2-)  (intracellular)
   Genes: Anae109_1505 or Anae109_1506

2. Acetyl-CoA:acetyl-CoA C-acetyltransferase, EC 2.3.1.16, 2.3.1.9
   CoA + acetoacetyl-CoA(4-) <-> 2 acetyl-CoA(4-)  (intracellular)
   Genes: Anae109_0064 or Anae109_1504

3. (S)-3-hydroxy-3-methylglutaryl-CoA acetoacetate-lyase (acetyl-CoA-forming), EC 4.1.3.4
   acetoacetate + acetyl-CoA(4-) <-> (3S)-3-hydroxy-3-methylglutaryl-CoA(5-)  (intracellular)
   Genes: Anae109_2166

4. acetyl-CoA:propanoyl-CoA 2-C-acetyltransferase, EC 2.3.1.16, 2.3.1.9
   CoA + 2-methylacetoacetyl-CoA(4-) <-> acetyl-CoA(4-) + propionyl-CoA(4-)  (intracellular)
   Genes: Anae109_2876 or Anae109_4163

5. Propanoyl-CoA:carbon-dioxide ligase (ADP-forming), EC 6.4.1.3
   H(+) + (S)-methylmalonyl-CoA(5-) + ADP + phosphate <-> ATP + bicarbonate + propionyl-CoA(4-)  (intracellular)
   Genes: Anae109_0271

6. (S)-Methylmalonate semialdehyde:NAD+ oxidoreductase (CoA-propanoylating), EC 1.2.1.27
   CoA + NAD(+) + (S)-methylmalonate semialdehyde <-> NADH(2-) + CO(2) + propionyl-CoA(4-)  (intracellular)
   Genes: Anae109_1665

7. R07603, EC 1.2.4.4
   2 H(+) + (S)-3-methyl-2-oxovalerate + Thiamine diphosphate <-> CO(2) + 2-Methyl-1-hydroxybutyl-TPP  (intracellular)
   Genes: Anae109_1993 or Anae109_1994 or Anae109_1998

8. R07604, EC 1.2.4.4
   H(+) + [Dihydrolipoyllysine-residue (2-methylpropanoyl)transferase] S-(2-methylbutanoyl)dihydrolipoyllysine + Thiamine diphosphate <-> 2-Methyl-1-hydroxybutyl-TPP + Enzyme N6-(lipoyl)lysine  (intracellular)
   Genes: Anae109_1993 or Anae109_1994 or Anae109_1998

9. enzyme N6-(dihydrolipoyl)lysine:NAD+ oxidoreductase, EC 1.8.1.4
   H(+) + NADH(2-) + Enzyme N6-(lipoyl)lysine <-> dihydrolipoylprotein + NAD(+)  (intracellular)
   Genes: Anae109_1998 or Anae109_0829 or Anae109_0830 or Anae109_1891 or Anae109_1892 or Anae109_1893 or Anae109_1894 or Anae109_1895 or Anae109_1896 or Anae109_2993 or Anae109_2994 or Anae109_1993 or Anae109_1994 or Anae109_1995 or Anae109_4127 or Anae109_4128

10. (S)-2-methylbutanoyl-CoA:enzyme N6-(dihydrolipoyl)lysine S-(2-methylbutanoyl)transferase, EC 2.3.1.168
   dihydrolipoylprotein + 2-methylbutanoyl-CoA <-> CoA + [Dihydrolipoyllysine-residue (2-methylpropanoyl)transferase] S-(2-methylbutanoyl)dihydrolipoyllysine  (intracellular)
   Genes: Anae109_1993 or Anae109_1994 or Anae109_1998

11. 3-Hydroxy-2-methylpropanoate:NAD+ oxidoreductase, EC 1.1.1.31, 1.1.1.35
   3-hydroxy-2-isobutyrate + NAD(+) <-> H(+) + NADH(2-) + (S)-methylmalonate semialdehyde  (intracellular)
   Genes: Anae109_4162 or MetaCyc_GHMT_631_MONOMER

12. L-3-amino-isobutanoate:2-oxoglutarate aminotransferase, EC 2.6.1.22
   2-oxoglutarate + (S)-3-aminoisobutyric acid zwitterion <-> L-glutamate + (S)-methylmalonate semialdehyde  (intracellular)
   Genes: MetaCyc_GHMT_2718_MONOMER

13. L-Valine:2-oxoglutarate aminotransferase, EC 2.6.1.42, 2.6.1.6
   3-methyl-2-oxobutanoate + L-glutamate <-> L-valine zwitterion + 2-oxoglutarate  (intracellular)
   Genes: Anae109_1102 or Anae109_2639 or MetaCyc_GHMT_1108_MONOMER

14. L-Isoleucine:2-oxoglutarate aminotransferase, EC 2.6.1.42, 2.6.1.67
   2-oxoglutarate + L-isoleucine zwitterion <-> (S)-3-methyl-2-oxovalerate + L-glutamate  (intracellular)
   Genes: Anae109_1102 or Anae109_2639 or MetaCyc_GHMT_1108_MONOMER

15. (S)-3-methyl-2-oxopentanoate:ferredoxin oxidoreductase (decarboxylating; CoA-2-methylbutanoylating), EC 1.2.7.7
   H(+) + CO(2) + 2 reduced ferredoxin + 2-methylbutanoyl-CoA <-> CoA + 2 oxidized ferredoxin + (S)-3-methyl-2-oxovalerate  (intracellular)
   Genes: Anae109_4113 or Anae109_4114

16. L-Isoleucine:oxygen oxidoreductase (deaminating), EC 1.4.3.2
   H2O + L-isoleucine zwitterion + dioxygen <-> NH4(+) + hydrogen peroxide + (S)-3-methyl-2-oxovalerate  (intracellular)
   Genes: Anae109_1102 or Anae109_2639

17. L-leucine:NAD+ oxidoreductase (deaminating), EC 1.4.1.9
   H(+) + NADH(2-) + NH4(+) + 4-methyl-2-oxopentanoate <-> L-leucine zwitterion + H2O + NAD(+)  (intracellular)
   Genes: Anae109_1102 or Anae109_2639

18. L-Leucine:2-oxoglutarate aminotransferase, EC 2.6.1.42, 2.6.1.6, 2.6.1.67
   4-methyl-2-oxopentanoate + L-glutamate <-> L-leucine zwitterion + 2-oxoglutarate  (intracellular)
   Genes: Anae109_1102 or Anae109_2639 or MetaCyc_GHMT_1108_MONOMER

19. (2S,3S)-3-hydroxy-2-methylbutanoyl-CoA:NAD+ oxidoreductase, EC 1.1.1.178, 1.1.1.35
   H(+) + NADH(2-) + 2-methylacetoacetyl-CoA(4-) <-> (2S,3S)-3-hydroxy-2-methylbutanoyl-CoA(4-) + NAD(+)  (intracellular)
   Genes: Anae109_4162

20. (2S,3S)-3-Hydroxy-2-methylbutanoyl-CoA hydro-liase, EC 4.2.1.17
   H2O + 2-methylbut-2-enoyl-CoA <-> (2S,3S)-3-hydroxy-2-methylbutanoyl-CoA(4-)  (intracellular)
   Genes: Anae109_4162

21. L-Valine:NAD+ oxidoreductase(deaminating), EC 1.4.1.23, 1.4.1.9
   H(+) + NADH(2-) + NH4(+) + 3-methyl-2-oxobutanoate <-> L-valine zwitterion + H2O + NAD(+)  (intracellular)
   Genes: Anae109_1102 or Anae109_2639

22. 4-methyl-2-oxopentanoate:ferredoxin oxidoreductase (decarboxylating; CoA-3-methylbutanoylating), EC 1.2.7.7
   H(+) + CO(2) + 2 reduced ferredoxin + isovaleryl-CoA <-> CoA + 2 oxidized ferredoxin + 4-methyl-2-oxopentanoate  (intracellular)
   Genes: Anae109_4113 or Anae109_4114

23. R07601, EC 1.2.4.4
   2 H(+) + 4-methyl-2-oxopentanoate + Thiamine diphosphate <-> CO(2) + 3-Methyl-1-hydroxybutyl-TPP  (intracellular)
   Genes: Anae109_1993 or Anae109_1994

24. R07602, EC 1.2.4.4
   H(+) + [Dihydrolipoyllysine-residue (2-methylpropanoyl)transferase] S-(3-methylbutanoyl)dihydrolipoyllysine + Thiamine diphosphate <-> 3-Methyl-1-hydroxybutyl-TPP + Enzyme N6-(lipoyl)lysine  (intracellular)
   Genes: Anae109_1993 or Anae109_1994

25. R07600, EC 1.2.4.4
   H(+) + [Dihydrolipoyllysine-residue (2-methylpropanoyl)transferase] S-(2-methylpropanoyl)dihydrolipoyllysine + Thiamine diphosphate <-> 2-Methyl-1-hydroxypropyl-TPP + Enzyme N6-(lipoyl)lysine  (intracellular)
   Genes: Anae109_1993 or Anae109_1994

26. R07599, EC 1.2.4.4
   2 H(+) + 3-methyl-2-oxobutanoate + Thiamine diphosphate <-> CO(2) + 2-Methyl-1-hydroxypropyl-TPP  (intracellular)
   Genes: Anae109_1993 or Anae109_1994

27. 3-methyl-2-oxobutanoate:ferredoxin oxidoreductase (decarboxylating;CoA-2-methylpropanoylating), EC 1.2.7.7
   H(+) + CO(2) + reduced ferredoxin + isobutyryl-CoA <-> CoA + oxidized ferredoxin + 3-methyl-2-oxobutanoate  (intracellular)
   Genes: Anae109_4113 or Anae109_4114

28. 3-Hydroxyisopentyl-CoA hydro-lyase, EC 4.2.1.17
   H2O + 3-methylbut-2-enoyl-CoA <-> 3-hydroxyisovaleryl-CoA  (intracellular)
   Genes: Anae109_4162

29. (R)-Methylmalonyl-CoA CoA-carbonylmutase, EC 5.4.99.2
   succinyl-CoA(5-) <-> (R)-methylmalonyl-CoA(5-)  (intracellular)
   Genes: Anae109_0281 or Anae109_1988 or Anae109_1989 or Anae109_3169

30. Methylmalonyl-CoA epimerase, EC 5.1.99.1
   (R)-methylmalonyl-CoA(5-) <-> (S)-methylmalonyl-CoA(5-)  (intracellular)
   Genes: Anae109_0349

31. (S)-3-Hydroxyisobutyryl-CoA hydro-lyase, EC 4.2.1.17
   H2O + methacrylyl-CoA <-> (S)-3-hydroxyisobutyryl-CoA  (intracellular)
   Genes: Anae109_4162

32. 2-methylpropanoyl-CoA:(acceptor) 2,3-oxidoreductase, EC 1.3.8.1, 1.3.8.7, 1.3.99.-, 1.3.99.12
   AH2 + methacrylyl-CoA <-> isobutyryl-CoA + an oxidized electron acceptor  (intracellular)
   Genes: Anae109_2136

33. (S)-2-methylbutanoyl-CoA:acceptor 2,3-oxidoreductase, EC 1.3.8.1, 1.3.8.7, 1.3.99.12, 1.3.99.2, 1.3.99.3
   AH2 + 2-methylbut-2-enoyl-CoA <-> 2-methylbutanoyl-CoA + an oxidized electron acceptor  (intracellular)
   Genes: Anae109_2136

Genes: Anae109_1998, Anae109_0829, Anae109_0830, Anae109_1891, Anae109_1892, Anae109_1893, Anae109_1894, Anae109_1895, Anae109_1896, Anae109_2993, Anae109_2994, Anae109_1993, Anae109_1994, Anae109_1995, Anae109_4127, Anae109_4128, Anae109_0064, Anae109_1504, Anae109_2166, Anae109_1505, Anae109_1506, Anae109_4162, Anae109_1102, Anae109_2639, MetaCyc_GHMT_1108_MONOMER, Anae109_2876, Anae109_4163, MetaCyc_GHMT_631_MONOMER, Anae109_0281, Anae109_1988, Anae109_1989, Anae109_3169, Anae109_0349, Anae109_0271, Anae109_1665, Anae109_4113, Anae109_4114, Anae109_2136, MetaCyc_GHMT_2718_MONOMER

Subsystem: Valine, leucine and isoleucine degradation